Reactions with no subsystem in an organism or community that the file does not name (part 39 of 55)
Subsystem of kbase_com (YunliEricHsieh/IMIC), a genome-scale metabolic model of an organism or community that the file does not name. It holds 17801 reactions and 8710 genes.

reaction | equation | compartment | EC | gene rule | PMID
MNXR135886_c9 | H2O + MNXM146503 -> MNXM1 + MNXM1106891 + MNXM314 | cytosol_9 | - | HLX52_07635 | -
MNXR135891_c9_r | MNXM1 + MNXM65309 + MNXM1106891 -> H2O + MNXM146500 | cytosol_9 | - | HLX52_12845 | -
MNXR135891_c9 | H2O + MNXM146500 -> MNXM1 + MNXM65309 + MNXM1106891 | cytosol_9 | - | HLX52_02795 | -
MNXR135854_c9_r | MNXM1 + MNXM402 + MNXM1106891 -> H2O + MNXM147673 | cytosol_9 | - | HLX52_08355 | -
MNXR135854_c9 | H2O + MNXM147673 -> MNXM1 + MNXM402 + MNXM1106891 | cytosol_9 | - | HLX52_08670 | -
MNXR135855_c9_r | MNXM1 + MNXM1106891 + MNXM314 -> H2O + MNXM147678 | cytosol_9 | - | HLX52_00700 | -
MNXR135855_c9 | H2O + MNXM147678 -> MNXM1 + MNXM1106891 + MNXM314 | cytosol_9 | - | HLX52_06660 or HLX52_10580 | -
MNXR135860_c9_r | MNXM1 + MNXM65309 + MNXM1106891 -> H2O + MNXM6608 | cytosol_9 | - | HLX52_05350 | -
MNXR135860_c9 | H2O + MNXM6608 -> MNXM1 + MNXM65309 + MNXM1106891 | cytosol_9 | - | HLX52_05535 | -
MNXR135889_c9_r | MNXM1 + MNXM900 + MNXM1106891 -> H2O + MNXM146499 | cytosol_9 | - | HLX52_01125 | -
MNXR135889_c9 | H2O + MNXM146499 -> MNXM1 + MNXM900 + MNXM1106891 | cytosol_9 | - | HLX52_08300 | -
MNXR189541_c9_r | MNXM1 + MNXM39 + MNXM1102965 -> H2O + MNXM1103590 | cytosol_9 | - | (HLX52_06440 and HLX52_11105) or HLX52_07805 or HLX52_07580 or HLX52_11690 or HLX52_07805 or HLX52_10270 | -
MNXR189541_c9 | H2O + MNXM1103590 -> MNXM1 + MNXM39 + MNXM1102965 | cytosol_9 | - | HLX52_07915 | -
MNXR189060_c9 | MNXM1102965 -> MNXM4269 | cytosol_9 | - | HLX52_02630 or (HLX52_14100 and HLX52_03320) | -
MNXR105370_c9 | MNXM4269 -> H2O + MNXM397 | cytosol_9 | - | HLX52_07635 | -
MNXR158237_c9_r | H2O + MNXM397 -> 2 MNXM1 + MNXM26 + MNXM332 + MNXM728662 | cytosol_9 | - | HLX52_08515 | -
MNXR101167_c9_r | 2 MNXM1 + MNXM66 + MNXM236 -> H2O + MNXM5481 | cytosol_9 | - | HLX52_03250 or HLX52_14095 | -
MNXR101167_c9 | H2O + MNXM5481 -> 2 MNXM1 + MNXM66 + MNXM236 | cytosol_9 | - | HLX52_07635 or HLX52_06500 | -
MNXR97428_c9_r | MNXM1 + MNXM465 -> H2O + MNXM252 | cytosol_9 | - | HLX52_07590 | -
MNXR97421_c9 | MNXM509 + MNXM252 -> MNXM223 + MNXM235 | cytosol_9 | - | HLX52_05670 and HLX52_01015 and HLX52_04130 | -
MNXR97428_c9 | H2O + MNXM252 -> MNXM1 + MNXM465 | cytosol_9 | - | HLX52_04395 and HLX52_01055 | -
MNXR135884_c9_r | MNXM1 + MNXM734941 + MNXM65309 -> H2O + MNXM146496 | cytosol_9 | - | HLX52_07770 | -
MNXR135884_c9 | H2O + MNXM146496 -> MNXM1 + MNXM734941 + MNXM65309 | cytosol_9 | - | HLX52_09610 or HLX52_03995 | -
MNXR146077_c9_r | MNXM1 + MNXM5481 + MNXM236 -> H2O + MNXM737491 | cytosol_9 | - | HLX52_12750 | -
MNXR146077_c9 | H2O + MNXM737491 -> MNXM1 + MNXM5481 + MNXM236 | cytosol_9 | - | HLX52_07635 or HLX52_06500 | -
MNXR135881_c9_r | MNXM1 + MNXM734941 + MNXM314 -> H2O + MNXM3446 | cytosol_9 | - | HLX52_05920 | -
MNXR135881_c9 | H2O + MNXM3446 -> MNXM1 + MNXM734941 + MNXM314 | cytosol_9 | - | HLX52_07400 | -
MNXR145469_c9_r | MNXM1 + MNXM734941 + MNXM236 -> H2O + MNXM34811 | cytosol_9 | - | HLX52_10005 | -
MNXR145469_c9 | H2O + MNXM34811 -> MNXM1 + MNXM734941 + MNXM236 | cytosol_9 | - | HLX52_07770 | -
MNXR104378_c9_r | MNXM1 + MNXM738702 + MNXM611 -> MNXM5 + MNXM602 | cytosol_9 | - | HLX52_07865 | -
MNXR152004_c9 | MNXM5 + MNXM1107410 -> MNXM1 + MNXM738702 + MNXM731472 | cytosol_9 | - | - | -
MNXR101146_c9_r | MNXM1 + MNXM66 + MNXM236 -> H2O + MNXM734212 | cytosol_9 | - | HLX52_05420 and HLX52_12110 | -
MNXR151670_c9_r | MNXM1 + MNXM1094288 + MNXM726339 -> MNXM1094289 + MNXM727657 | cytosol_9 | - | HLX52_07635 | -
MNXR151670_c9 | MNXM1094289 + MNXM727657 -> MNXM1 + MNXM1094288 + MNXM726339 | cytosol_9 | - | HLX52_09610 or HLX52_03995 | -
MNXR152960_c9_r | MNXM1 + MNXM34810 + MNXM7493 -> MNXM32178 + MNXM738204 | cytosol_9 | - | HLX52_03250 or HLX52_14095 | -
MNXR135731_c9 | MNXM738204 + MNXM734043 -> MNXM1 + MNXM7493 + MNXM146342 | cytosol_9 | - | HLX52_08670 | -
MNXR135731_c9_r | MNXM1 + MNXM7493 + MNXM146342 -> MNXM738204 + MNXM734043 | cytosol_9 | - | HLX52_12415 | -
MNXR135864_c9_r | 2 MNXM1 + MNXM66 + MNXM900 -> H2O + MNXM5464 | cytosol_9 | - | HLX52_03250 or HLX52_14095 | -
MNXR135864_c9 | H2O + MNXM5464 -> 2 MNXM1 + MNXM66 + MNXM900 | cytosol_9 | - | HLX52_06935 or HLX52_09285 or (HLX52_12440 and HLX52_11390 and HLX52_06935) | -
MNXR107151_c9_r | MNXM1 + MNXM738702 + MNXM475 -> MNXM5 + MNXM732052 | cytosol_9 | - | (HLX52_08630 and HLX52_11235) or HLX52_07550 | -
MNXR107738_c9 | MNXM5 + MNXM4041 -> MNXM1 + MNXM738702 + MNXM1562 | cytosol_9 | - | HLX52_12420 | -
MNXR107738_c9_r | MNXM1 + MNXM738702 + MNXM1562 -> MNXM5 + MNXM4041 | cytosol_9 | - | HLX52_06500 or HLX52_07635 | -
MNXR100098_c9 | MNXM5 + 2 MNXM490899 -> MNXM1 + MNXM738702 + MNXM729383 | cytosol_9 | - | HLX52_12135 | -
MNXR188454_c9_r | MNXM1 + MNXM1102376 -> H2O + MNXM511 | cytosol_9 | - | HLX52_09910 | -
MNXR153595_c9 | H2O + MNXM511 -> MNXM1 + MNXM1091982 | cytosol_9 | - | HLX52_08780 | -
MNXR153621_c9 | MNXM3 + MNXM1091982 -> MNXM9 + MNXM40333 + MNXM511 | cytosol_9 | - | HLX52_01715 | -
MNXR95859_c9_r | MNXM3 + MNXM40333 -> H2O + MNXM2412 | cytosol_9 | - | HLX52_12415 | -
MNXR95859_c9 | H2O + MNXM2412 -> MNXM3 + MNXM40333 | cytosol_9 | - | HLX52_00290 and HLX52_00495 and HLX52_00705 | -
MNXR136250_c9 | MNXM3 + MNXM7956 -> MNXM40333 + MNXM6573 | cytosol_9 | - | HLX52_09610 or HLX52_14010 | -
MNXR136250_c9_r | MNXM40333 + MNXM6573 -> MNXM3 + MNXM7956 | cytosol_9 | - | HLX52_12750 | -
MNXR104762_c9 | MNXM3 + MNXM727331 -> MNXM1 + MNXM40333 + MNXM731760 | cytosol_9 | - | HLX52_13410 | -
MNXR135848_c9_r | MNXM1 + MNXM734941 + MNXM314 -> H2O + MNXM6598 | cytosol_9 | - | HLX52_07770 | -
MNXR135848_c9 | H2O + MNXM6598 -> MNXM1 + MNXM734941 + MNXM314 | cytosol_9 | - | HLX52_06230 | -
MNXR100946_c9_r | MNXM1 + MNXM1105732 + MNXM188 -> H2O + MNXM733142 | cytosol_9 | - | HLX52_07535 | -
MNXR100946_c9 | H2O + MNXM733142 -> MNXM1 + MNXM1105732 + MNXM188 | cytosol_9 | - | HLX52_01630 | -
MNXR95693_c9 | MNXM1105732 -> MNXM1105731 | cytosol_9 | - | HLX52_06815 | -
MNXR190644_c9 | MNXM3 + 2 MNXM1105731 -> MNXM1 + MNXM9 + MNXM1104679 + MNXM40333 | cytosol_9 | - | HLX52_10980 | -
MNXR148804_c9 | MNXM1104679 + MNXM3 + MNXM1108472 -> MNXM1 + MNXM9 + MNXM40333 + MNXM730303 | cytosol_9 | - | HLX52_02630 | -
MNXR110840_c9_r | MNXM1 + MNXM738702 + MNXM741595 -> MNXM5 + MNXM726277 | cytosol_9 | - | HLX52_06500 or HLX52_07635 | -
MNXR152680_c9 | MNXM5 + MNXM725897 -> MNXM1 + MNXM738702 + MNXM728611 | cytosol_9 | - | HLX52_10230 | -
MNXR135847_c9_r | MNXM1 + MNXM734941 + MNXM402 -> H2O + MNXM147670 | cytosol_9 | - | HLX52_07400 | -
MNXR135847_c9 | H2O + MNXM147670 -> MNXM1 + MNXM734941 + MNXM402 | cytosol_9 | - | HLX52_12750 | -
MNXR102495_c9_r | MNXM1 + MNXM10 + MNXM1514 -> MNXM8 + MNXM1407 | cytosol_9 | - | HLX52_04465 and HLX52_06810 and HLX52_00450 and HLX52_00240 and HLX52_00210 and HLX52_00445 and HLX52_03775 | -
MNXR102495_c9 | MNXM8 + MNXM1407 -> MNXM1 + MNXM10 + MNXM1514 | cytosol_9 | - | HLX52_01690 | -
MNXR100555_c9_r | MNXM10 + MNXM1105939 -> 4 MNXM1 + MNXM8 + MNXM1104364 | cytosol_9 | - | HLX52_01625 or HLX52_02280 | -
MNXR100086_c9_r | MNXM1 + MNXM738702 + MNXM20 + MNXM729302 -> MNXM5 + H2O + MNXM741173 | cytosol_9 | - | HLX52_01465 | -
MNXR94991_c9 | MNXM5 + H2O + MNXM422 -> 2 MNXM1 + MNXM738702 + MNXM192 | cytosol_9 | - | HLX52_03490 and HLX52_13605 | -
MNXR154530_c9_r | MNXM1 + MNXM10 + MNXM23 + MNXM729302 -> H2O + MNXM8 + MNXM1105732 | cytosol_9 | - | HLX52_07760 | -
MNXR154530_c9 | H2O + MNXM8 + MNXM1105732 -> MNXM1 + MNXM10 + MNXM23 + MNXM729302 | cytosol_9 | - | HLX52_03430 | -
MNXR147647_c9_r | MNXM1 + MNXM10 + MNXM1637 -> MNXM8 + MNXM1105737 | cytosol_9 | - | HLX52_13835 | -
MNXR147647_c9 | MNXM8 + MNXM1105737 -> MNXM1 + MNXM10 + MNXM1637 | cytosol_9 | - | HLX52_04070 | -
MNXR188253_c9_r | MNXM1 + MNXM10 + MNXM1104385 -> H2O + MNXM8 + MNXM1101868 | cytosol_9 | - | HLX52_07400 | -
MNXR188527_c9 | H2O + MNXM1101868 -> MNXM9 + MNXM1103335 | cytosol_9 | - | HLX52_12775 | -
MNXR188678_c9 | MNXM9 + MNXM1101283 -> MNXM1 + MNXM1103205 + MNXM216 | cytosol_9 | - | HLX52_02100 | -
MNXR188678_c9_r | MNXM1 + MNXM1103205 + MNXM216 -> MNXM9 + MNXM1101283 | cytosol_9 | - | HLX52_06500 or HLX52_07635 | -
MNXR146171_c9 | MNXM9 + MNXM625 -> MNXM168 + MNXM1108138 | cytosol_9 | - | HLX52_01470 | -
MNXR146171_c9_r | MNXM168 + MNXM1108138 -> MNXM9 + MNXM625 | cytosol_9 | - | HLX52_06455 | -
MNXR146176_c9 | MNXM9 + MNXM647 -> MNXM1108138 + MNXM733114 | cytosol_9 | - | HLX52_07785 or HLX52_13980 | -
MNXR146176_c9_r | MNXM1108138 + MNXM733114 -> MNXM9 + MNXM647 | cytosol_9 | - | HLX52_08680 | -
MNXR188726_c9 | MNXM9 + MNXM1103769 -> MNXM1103205 + MNXM174 | cytosol_9 | - | - | -
MNXR188521_c9_r | MNXM1 + MNXM1103205 + MNXM274 -> MNXM9 + MNXM1102169 | cytosol_9 | - | HLX52_01625 or HLX52_02280 | -
MNXR146182_c9 | MNXM9 + MNXM935 -> MNXM732487 + MNXM1108138 | cytosol_9 | - | HLX52_00560 | -
MNXR146182_c9_r | MNXM732487 + MNXM1108138 -> MNXM9 + MNXM935 | cytosol_9 | - | HLX52_05725 | -
MNXR153408_c9 | MNXM9 + MNXM492 -> MNXM1108138 + MNXM158 | cytosol_9 | - | HLX52_03500 | -
MNXR153408_c9_r | MNXM1108138 + MNXM158 -> MNXM9 + MNXM492 | cytosol_9 | - | (HLX52_14005 and HLX52_13650) or HLX52_10005 | -
MNXR97817_c9 | MNXM3 + MNXM492 -> MNXM1 + MNXM40333 + MNXM234 | cytosol_9 | - | HLX52_07510 | -
MNXR100734_c9_r | MNXM1 + MNXM738702 + MNXM361 -> MNXM5 + MNXM353 | cytosol_9 | - | HLX52_09610 or HLX52_14010 | -
MNXR145261_c9 | MNXM1104266 + MNXM353 -> MNXM727276 + MNXM739517 | cytosol_9 | - | HLX52_13415 | -
MNXR136033_c9 | MNXM3 + MNXM727276 + MNXM65309 -> MNXM11 + MNXM728294 + MNXM1105956 | cytosol_9 | - | HLX52_04890 | -
MNXR191004_c9 | MNXM3 + MNXM727276 + MNXM314 -> MNXM1 + MNXM11 + MNXM728294 + MNXM1104283 | cytosol_9 | - | HLX52_06830 | -
MNXR126823_c9 | MNXM1104283 + MNXM66 -> MNXM727276 + MNXM734522 | cytosol_9 | - | HLX52_07310 | -
MNXR188625_c9 | MNXM8 + MNXM727276 + MNXM23 -> MNXM10 + MNXM1104266 + MNXM13 | cytosol_9 | - | - | -
MNXR102527_c9_r | MNXM1 + MNXM10 + MNXM541 -> MNXM8 + MNXM727604 | cytosol_9 | - | HLX52_03095 | -
MNXR102527_c9 | MNXM8 + MNXM727604 -> MNXM1 + MNXM10 + MNXM541 | cytosol_9 | - | HLX52_02865 | -
MNXR103402_c9_r | MNXM1 + MNXM10 + MNXM114087 -> MNXM8 + MNXM142 | cytosol_9 | - | HLX52_12920 and HLX52_10280 | -
MNXR103402_c9 | MNXM8 + MNXM142 -> MNXM1 + MNXM10 + MNXM114087 | cytosol_9 | - | HLX52_03500 | -
MNXR100325_c9_r | MNXM1 + MNXM10 + MNXM392 -> MNXM8 + MNXM732052 | cytosol_9 | - | HLX52_12750 | -
MNXR100325_c9 | MNXM8 + MNXM732052 -> MNXM1 + MNXM10 + MNXM392 | cytosol_9 | - | HLX52_01735 | -
MNXR102303_c9_r | 2 MNXM1 + MNXM10 + MNXM1105060 -> MNXM8 + MNXM114 | cytosol_9 | - | HLX52_07400 | -
MNXR137689_c9 | MNXM232 + MNXM114 -> MNXM1 + MNXM191 + MNXM1105060 | cytosol_9 | - | - | -
MNXR152004_c9_r | MNXM1 + MNXM738702 + MNXM731472 -> MNXM5 + MNXM1107410 | cytosol_9 | - | HLX52_04135 and HLX52_05665 | -
MNXR152273_c9 | MNXM3 + MNXM1107410 + MNXM59271 -> MNXM1 + MNXM9 + MNXM40333 + MNXM147329 | cytosol_9 | - | HLX52_12520 | -
MNXR189171_c9_r | MNXM1 + MNXM737340 + MNXM1103365 -> MNXM1104647 | cytosol_9 | - | HLX52_03430 | -
MNXR189171_c9 | MNXM1104647 -> MNXM1 + MNXM737340 + MNXM1103365 | cytosol_9 | - | HLX52_11240 | -
MNXR153595_c9_r | MNXM1 + MNXM1091982 -> H2O + MNXM511 | cytosol_9 | - | (HLX52_06440 and HLX52_11105) or HLX52_07805 or HLX52_07580 or HLX52_11690 or HLX52_07805 or HLX52_10270 | -
MNXR188456_c9_r | MNXM738702 + MNXM511 -> MNXM5 + MNXM1102150 | cytosol_9 | - | HLX52_07795 | -
MNXR188445_c9 | H2O + MNXM732866 + MNXM1102150 -> MNXM1103936 + MNXM959 | cytosol_9 | - | HLX52_12775 | -
MNXR188117_c9_r | MNXM737787 + MNXM1103936 -> H2O + MNXM29 + MNXM1102150 | cytosol_9 | - | HLX52_06285 | -
MNXR188916_c9 | MNXM1102150 + MNXM234 -> MNXM257 + MNXM281 | cytosol_9 | - | HLX52_14170 | -
MNXR102035_c9 | H2O + MNXM257 -> MNXM9 + MNXM420 | cytosol_9 | - | (HLX52_06085 and HLX52_08710 and HLX52_08435) or HLX52_03075 | -
MNXR103226_c9_r | MNXM9 + MNXM1365 -> MNXM73 + MNXM1265 | cytosol_9 | - | HLX52_03095 | -
MNXR103226_c9 | MNXM73 + MNXM1265 -> MNXM9 + MNXM1365 | cytosol_9 | - | HLX52_03430 | -
MNXR96709_c9 | MNXM1365 -> MNXM337 + MNXM9 | cytosol_9 | - | HLX52_11470 | -
MNXR100784_c9 | MNXM337 -> MNXM799 | cytosol_9 | - | HLX52_02580 | -
MNXR191965_c9 | MNXM799 + H2O -> MNXM23 + MNXM1107703 | cytosol_9 | - | HLX52_14005 and HLX52_13650 | -
MNXR188179_c9 | MNXM23 + MNXM1103553 -> MNXM1 + MNXM73 + MNXM1103285 | cytosol_9 | - | HLX52_05730 and HLX52_05735 | -
MNXR101163_c9_r | 2 MNXM1 + MNXM66 + MNXM314 -> H2O + MNXM5491 | cytosol_9 | - | (HLX52_06440 and HLX52_11105) or HLX52_07805 or HLX52_07580 or HLX52_11690 or HLX52_07805 or HLX52_10270 | -
MNXR101163_c9 | H2O + MNXM5491 -> 2 MNXM1 + MNXM66 + MNXM314 | cytosol_9 | - | HLX52_01525 | -
MNXR100098_c9_r | MNXM1 + MNXM738702 + MNXM729383 -> MNXM5 + 2 MNXM490899 | cytosol_9 | - | HLX52_01470 | -
MNXR146810_c9 | MNXM490899 + MNXM736417 -> MNXM726277 | cytosol_9 | - | HLX52_14105 | -
MNXR146810_c9_r | MNXM726277 -> MNXM490899 + MNXM736417 | cytosol_9 | - | HLX52_00790 | -
MNXR100136_c9 | H2O + MNXM490899 -> MNXM741173 + MNXM683 | cytosol_9 | - | HLX52_13985 or HLX52_13985 or HLX52_14060 | -
MNXR95828_c9 | H2O + MNXM683 -> MNXM29 + MNXM738068 | cytosol_9 | - | HLX52_02145 or HLX52_05735 or HLX52_00040 or HLX52_05730 | -
MNXR188698_c9 | MNXM3 + MNXM29 + MNXM1104549 -> MNXM1 + MNXM9 + MNXM40333 + MNXM1104522 | cytosol_9 | - | HLX52_07510 | -
MNXR166698_c9_r | H2O + MNXM511 + MNXM1104522 -> 2 MNXM1 + MNXM1103936 + MNXM1094915 | cytosol_9 | - | HLX52_07310 | -
MNXR165700_c9_r | MNXM1 + MNXM1103936 + MNXM1094915 -> MNXM1102376 + MNXM1104522 | cytosol_9 | - | HLX52_08275 | -
MNXR190625_c9_r | MNXM1103936 + MNXM1104518 -> MNXM1102376 + MNXM1103365 | cytosol_9 | - | HLX52_10935 | -
MNXR188445_c9_r | MNXM1103936 + MNXM959 -> H2O + MNXM732866 + MNXM1102150 | cytosol_9 | - | HLX52_11240 | -
MNXR96230_c9_r | MNXM732866 + MNXM741173 -> MNXM20 + MNXM199 | cytosol_9 | - | HLX52_07400 | -
MNXR96230_c9 | MNXM20 + MNXM199 -> MNXM732866 + MNXM741173 | cytosol_9 | - | HLX52_08680 | -
MNXR105361_c9 | MNXM741173 + MNXM1105116 -> H2O + MNXM11629 | cytosol_9 | - | HLX52_03500 | -
MNXR105361_c9_r | H2O + MNXM11629 -> MNXM741173 + MNXM1105116 | cytosol_9 | - | HLX52_13120 and HLX52_09020 | -
MNXR144972_c9 | H2O + MNXM8 + MNXM741173 -> MNXM1 + MNXM10 + MNXM20 + MNXM729302 | cytosol_9 | - | HLX52_06510 | -
MNXR96697_c9_r | MNXM1 + MNXM10 + MNXM457 -> MNXM8 + MNXM90 | cytosol_9 | - | HLX52_13990 or HLX52_13990 | -
MNXR96237_c9 | H2O + MNXM8 + MNXM457 -> 2 MNXM1 + MNXM10 + MNXM289 | cytosol_9 | - | HLX52_05220 | -
MNXR142626_c9_r | 4 MNXM1 + MNXM10 + 2 MNXM39 + MNXM1104391 -> H2O + MNXM8 + MNXM1105983 | cytosol_9 | - | HLX52_04890 | -
MNXR142626_c9 | H2O + MNXM8 + MNXM1105983 -> 4 MNXM1 + MNXM10 + 2 MNXM39 + MNXM1104391 | cytosol_9 | - | HLX52_12695 and HLX52_13305 | -
MNXR108727_c9_r | MNXM1 + MNXM10 + MNXM1137652 -> H2O + MNXM8 + MNXM480 | cytosol_9 | - | - | -
MNXR188900_c9 | H2O + MNXM1104774 + MNXM480 -> MNXM727276 + MNXM1563 | cytosol_9 | - | (HLX52_04135 and HLX52_05665) or (HLX52_05665 and HLX52_04135) or HLX52_06305 | -
MNXR152934_c9_r | MNXM727276 + MNXM735017 -> MNXM1104774 + MNXM1277 | cytosol_9 | - | HLX52_05695 | -
MNXR190716_c9 | MNXM1104774 + MNXM739527 -> MNXM1 + MNXM727276 + MNXM1756 | cytosol_9 | - | HLX52_03095 | -
MNXR145118_c9_r | MNXM1 + MNXM66 + MNXM737787 -> H2O + MNXM741695 | cytosol_9 | - | HLX52_09915 | -
MNXR145118_c9 | H2O + MNXM741695 -> MNXM1 + MNXM66 + MNXM737787 | cytosol_9 | - | HLX52_11500 | -
MNXR135849_c9_r | MNXM1 + MNXM734941 + MNXM83847 -> H2O + MNXM147672 | cytosol_9 | - | HLX52_02865 | -
MNXR135849_c9 | H2O + MNXM147672 -> MNXM1 + MNXM734941 + MNXM83847 | cytosol_9 | - | HLX52_07795 | -
MNXR97779_c9_r | MNXM1 + MNXM738702 + MNXM959 -> MNXM5 + MNXM593 | cytosol_9 | - | HLX52_01735 | -
MNXR97779_c9 | MNXM5 + MNXM593 -> MNXM1 + MNXM738702 + MNXM959 | cytosol_9 | - | HLX52_05670 and HLX52_04130 | -
MNXR104357_c9_r | MNXM1 + MNXM39 + MNXM490899 -> H2O + MNXM741595 | cytosol_9 | - | HLX52_13695 | -
MNXR104357_c9 | H2O + MNXM741595 -> MNXM1 + MNXM39 + MNXM490899 | cytosol_9 | - | HLX52_06455 | -
MNXR145908_c9_r | MNXM1 + MNXM729081 + MNXM726339 + MNXM1103458 -> MNXM741339 + MNXM1104555 | cytosol_9 | - | HLX52_11470 | -
MNXR145908_c9 | MNXM741339 + MNXM1104555 -> MNXM1 + MNXM729081 + MNXM726339 + MNXM1103458 | cytosol_9 | - | (HLX52_08085 and HLX52_12560) or HLX52_01025 | -
MNXR146584_c9_r | MNXM1 + MNXM1103458 + MNXM40917 -> MNXM1104555 + MNXM1106022 | cytosol_9 | - | - | -
MNXR146584_c9 | MNXM1104555 + MNXM1106022 -> MNXM1 + MNXM1103458 + MNXM40917 | cytosol_9 | - | - | -
MNXR97400_c9_r | MNXM1 + MNXM738702 + MNXM617 -> MNXM5 + MNXM281 | cytosol_9 | - | HLX52_09930 or (HLX52_08200 and HLX52_06700 and HLX52_08960 and HLX52_08045) | -
MNXR97400_c9 | MNXM5 + MNXM281 -> MNXM1 + MNXM738702 + MNXM617 | cytosol_9 | - | HLX52_11240 | -
MNXR100291_c9_r | MNXM1 + MNXM738702 + MNXM20 + MNXM37 -> MNXM5 + 2 MNXM741173 | cytosol_9 | - | HLX52_08200 and HLX52_06700 and HLX52_08960 and HLX52_08045 | -
MNXR100291_c9 | MNXM5 + 2 MNXM741173 -> MNXM1 + MNXM738702 + MNXM20 + MNXM37 | cytosol_9 | - | HLX52_00700 | -
MNXR135883_c9_r | MNXM1 + MNXM734941 + MNXM900 -> H2O + MNXM146495 | cytosol_9 | - | (HLX52_04135 and HLX52_05665) or (HLX52_05665 and HLX52_04135) or HLX52_06305 | -
MNXR135883_c9 | H2O + MNXM146495 -> MNXM1 + MNXM734941 + MNXM900 | cytosol_9 | - | - | -
MNXR97145_c9_r | MNXM1 + MNXM73 + MNXM735047 -> MNXM23 + MNXM286 | cytosol_9 | - | HLX52_13825 | -
MNXR100679_c9 | MNXM23 + MNXM75 -> MNXM1176 | cytosol_9 | - | HLX52_12230 or HLX52_09535 | -
MNXR100679_c9_r | MNXM1176 -> MNXM23 + MNXM75 | cytosol_9 | - | HLX52_06375 | -
MNXR97145_c9 | MNXM23 + MNXM286 -> MNXM1 + MNXM73 + MNXM735047 | cytosol_9 | - | HLX52_03095 | -
MNXR135845_c9_r | 2 MNXM1 + MNXM66 + MNXM900 -> H2O + MNXM91047 | cytosol_9 | - | HLX52_07305 | -
MNXR135845_c9 | H2O + MNXM91047 -> 2 MNXM1 + MNXM66 + MNXM900 | cytosol_9 | - | HLX52_08400 and HLX52_08395 | -
MNXR106651_c9_r | MNXM1 + MNXM738702 + MNXM741173 -> MNXM5 + 2 H2O + MNXM1105060 | cytosol_9 | - | HLX52_11240 | -
MNXR134418_c9 | MNXM5 + MNXM480 -> MNXM1 + MNXM738702 + MNXM807 | cytosol_9 | - | HLX52_11240 | -
MNXR145665_c9_r | MNXM1 + MNXM1103302 + MNXM1101307 -> MNXM731760 + MNXM1108329 | cytosol_9 | - | HLX52_07635 or HLX52_07635 | -
MNXR145665_c9 | MNXM731760 + MNXM1108329 -> MNXM1 + MNXM1103302 + MNXM1101307 | cytosol_9 | - | HLX52_11470 | -
MNXR113172_c9 | MNXM3 + MNXM1101307 -> MNXM1 + MNXM40333 + MNXM5005 | cytosol_9 | - | - | -
MNXR135843_c9_r | MNXM1 + MNXM66 + MNXM314 -> H2O + MNXM734522 | cytosol_9 | - | HLX52_06855 | -
MNXR152619_c9_r | MNXM1 + H2O + MNXM733433 -> MNXM728731 | cytosol_9 | - | HLX52_03250 or HLX52_14095 | -
MNXR152619_c9 | MNXM728731 -> MNXM1 + H2O + MNXM733433 | cytosol_9 | - | HLX52_13990 or HLX52_13990 | -
MNXR134418_c9_r | MNXM1 + MNXM738702 + MNXM807 -> MNXM5 + MNXM480 | cytosol_9 | - | HLX52_10665 and HLX52_02860 | -
MNXR148597_c9 | MNXM5 + H2O + MNXM480 -> MNXM1 + MNXM738702 + MNXM1137652 | cytosol_9 | - | HLX52_05850 | -
MNXR113514_c9_r | MNXM1 + H2O + MNXM1137652 -> MNXM23 + MNXM361 | cytosol_9 | - | - | -
MNXR113514_c9 | MNXM23 + MNXM361 -> MNXM1 + H2O + MNXM1137652 | cytosol_9 | - | HLX52_01525 | -
MNXR148597_c9_r | MNXM1 + MNXM738702 + MNXM1137652 -> MNXM5 + H2O + MNXM480 | cytosol_9 | - | - | -
MNXR108727_c9 | H2O + MNXM8 + MNXM480 -> MNXM1 + MNXM10 + MNXM1137652 | cytosol_9 | - | - | -
MNXR190914_c9_r | MNXM1 + MNXM738702 + MNXM281 -> MNXM5 + MNXM1103936 | cytosol_9 | - | - | -
MNXR146530_c9_r | MNXM5 + MNXM741334 -> MNXM1 + MNXM738702 + MNXM729079 | cytosol_9 | - | - | -
MNXR176573_c9_r | MNXM1 + MNXM740696 + MNXM97429 -> MNXM728540 + MNXM97327 | cytosol_9 | - | - | -
MNXR176573_c9 | MNXM728540 + MNXM97327 -> MNXM1 + MNXM740696 + MNXM97429 | cytosol_9 | - | - | -
MNXR145949_c9_r | MNXM1 + MNXM40333 + MNXM507505 -> MNXM3 + MNXM733314 | cytosol_9 | - | - | -
MNXR96085_c9 | MNXM3 + MNXM1108206 -> MNXM40333 + MNXM1177 | cytosol_9 | - | HLX52_05505 or HLX52_03245 or HLX52_03260 or HLX52_03335 | -
MNXR96085_c9_r | MNXM40333 + MNXM1177 -> MNXM3 + MNXM1108206 | cytosol_9 | - | HLX52_06985 and HLX52_07100 | -
MNXR153021_c9 | H2O + MNXM3 + MNXM1108206 + MNXM37 -> 2 MNXM1 + MNXM11 + MNXM728294 + MNXM741173 + MNXM1107821 | cytosol_9 | - | HLX52_07595 | -
MNXR137145_c9_r | MNXM29 + MNXM1107821 -> H2O + MNXM8664 | cytosol_9 | - | HLX52_06830 | -
MNXR137145_c9 | H2O + MNXM8664 -> MNXM29 + MNXM1107821 | cytosol_9 | - | HLX52_03500 | -
MNXR188139_c9 | MNXM1104266 + MNXM29 -> MNXM727276 + MNXM114087 | cytosol_9 | - | HLX52_04390 | -
MNXR152737_c9_r | MNXM727276 + MNXM1104699 -> MNXM1104266 + MNXM1104300 | cytosol_9 | - | (HLX52_06440 and HLX52_11105) or HLX52_07805 or HLX52_07580 or HLX52_11690 or HLX52_07805 or HLX52_10270 | -
MNXR145330_c9 | MNXM1104266 + MNXM731940 -> MNXM727276 + MNXM13 + MNXM727386 | cytosol_9 | - | HLX52_05670 and HLX52_13790 and HLX52_04130 | -
MNXR153363_c9_r | MNXM727276 + MNXM740145 -> MNXM1277 + MNXM1104531 | cytosol_9 | - | HLX52_08780 | -
MNXR153363_c9 | MNXM1277 + MNXM1104531 -> MNXM727276 + MNXM740145 | cytosol_9 | - | HLX52_12750 | -
MNXR145557_c9_r | MNXM727276 + MNXM731940 -> MNXM1 + MNXM740696 + MNXM1106093 | cytosol_9 | - | HLX52_07635 | -
MNXR151376_c9_r | MNXM1104283 + MNXM740696 -> MNXM727276 + MNXM728548 | cytosol_9 | - | HLX52_06990 | -
MNXR190501_c9_r | MNXM727276 + MNXM1104685 -> MNXM1104266 + MNXM1093479 | cytosol_9 | - | HLX52_01720 | -
MNXR190501_c9 | MNXM1104266 + MNXM1093479 -> MNXM727276 + MNXM1104685 | cytosol_9 | - | HLX52_08000 | -
MNXR152849_c9_r | MNXM727276 + MNXM727677 -> MNXM1104266 + MNXM740696 | cytosol_9 | - | HLX52_08680 | -
MNXR152741_c9 | MNXM1104266 + MNXM738259 -> MNXM96075 + MNXM1106093 | cytosol_9 | - | HLX52_06925 | -
MNXR153113_c9 | MNXM3 + MNXM60 + MNXM96075 -> MNXM1 + MNXM9 + MNXM40333 + MNXM738259 | cytosol_9 | - | HLX52_05350 | -
MNXR136252_c9_r | MNXM40333 + MNXM6582 -> MNXM3 + MNXM7960 | cytosol_9 | - | HLX52_12750 | -
MNXR103120_c9 | MNXM3 + MNXM738068 + MNXM735771 -> 2 MNXM1 + MNXM11 + MNXM728294 + MNXM730898 | cytosol_9 | - | HLX52_05285 | -
MNXR104379_c9 | MNXM3 + MNXM602 -> MNXM1 + MNXM40333 + MNXM1265 | cytosol_9 | - | HLX52_07710 and HLX52_00290 and HLX52_00495 and HLX52_00705 | -
MNXR97100_c9_r | MNXM40333 + MNXM90511 -> MNXM3 + MNXM3775 | cytosol_9 | - | HLX52_07635 or HLX52_06500 | -
MNXR97100_c9 | MNXM3 + MNXM3775 -> MNXM40333 + MNXM90511 | cytosol_9 | - | HLX52_09380 and HLX52_05530 | -
MNXR190718_c9_r | MNXM40333 + MNXM1103553 -> MNXM3 + MNXM1103285 | cytosol_9 | - | HLX52_05570 | -
MNXR188840_c9 | H2O + MNXM3 + MNXM1676 -> MNXM1 + MNXM11 + MNXM9 + MNXM1104411 | cytosol_9 | - | HLX52_07095 | -
MNXR114523_c9_r | MNXM9 + MNXM1100510 -> MNXM101100 + MNXM1107623 | cytosol_9 | - | - | -
MNXR114523_c9 | MNXM101100 + MNXM1107623 -> MNXM9 + MNXM1100510 | cytosol_9 | - | - | -
MNXR191166_c9 | MNXM3 + MNXM145 -> MNXM1 + MNXM40333 + MNXM1106709 | cytosol_9 | - | HLX52_03500 | -
MNXR95256_c9_r | MNXM40333 + MNXM1384 -> MNXM3 + MNXM730 | cytosol_9 | - | (HLX52_06440 and HLX52_11105) or HLX52_07805 or HLX52_07580 or HLX52_11690 or HLX52_07805 or HLX52_10270 | -
MNXR136252_c9 | MNXM3 + MNXM7960 -> MNXM40333 + MNXM6582 | cytosol_9 | - | - | -
MNXR153326_c9_r | MNXM40333 + MNXM436 -> MNXM1 + MNXM3 + MNXM736654 | cytosol_9 | - | HLX52_12750 | -
MNXR135768_c9 | MNXM3 + MNXM3132 -> MNXM40333 + MNXM731669 | cytosol_9 | - | HLX52_02590 | -
MNXR101938_c9_r | MNXM40333 + MNXM452 -> MNXM3 + MNXM572 | cytosol_9 | - | HLX52_03985 | -
MNXR152985_c9 | H2O + MNXM3 + MNXM90585 -> MNXM40333 + MNXM1104008 | cytosol_9 | - | HLX52_11630 | -
MNXR189751_c9_r | MNXM40333 + MNXM1103428 -> MNXM3 + MNXM1104559 | cytosol_9 | - | HLX52_12750 | -
MNXR189751_c9 | MNXM3 + MNXM1104559 -> MNXM40333 + MNXM1103428 | cytosol_9 | - | HLX52_09790 | -
MNXR189906_c9 | MNXM1103104 + MNXM1103428 -> MNXM1 + MNXM1104823 + MNXM1104559 | cytosol_9 | - | HLX52_06850 | -
MNXR96118_c9_r | MNXM40333 + MNXM344 -> MNXM3 + MNXM436 | cytosol_9 | - | HLX52_01690 | -
MNXR145439_c9 | MNXM3 + MNXM729132 -> MNXM11 + MNXM732889 | cytosol_9 | - | (HLX52_06440 and HLX52_11105) or HLX52_07805 or HLX52_07580 or HLX52_11690 or HLX52_07805 or HLX52_10270 | -
MNXR188373_c9 | H2O + MNXM3 + MNXM738804 -> MNXM1 + MNXM11 + MNXM9 + MNXM1102072 | cytosol_9 | - | HLX52_12210 | -
MNXR188944_c9 | MNXM738702 + MNXM1102072 + MNXM76 -> MNXM5 + MNXM738804 + MNXM1103313 + MNXM1984 + MNXM828 | cytosol_9 | - | - | -
MNXR150752_c9_r | MNXM5 + MNXM741742 -> MNXM1 + MNXM738702 + MNXM725936 | cytosol_9 | - | - | -
MNXR109273_c9 | MNXM738702 + MNXM735438 + MNXM1707 -> MNXM1 + MNXM5 + H2O + MNXM1903 | cytosol_9 | - | - | -
MNXR176056_c9_r | MNXM5 + MNXM727159 -> MNXM1 + MNXM738702 + MNXM727019 | cytosol_9 | - | - | -
MNXR150756_c9_r | MNXM5 + MNXM725916 -> MNXM1 + MNXM738702 + MNXM725938 | cytosol_9 | - | - | -
MNXR153283_c9_r | MNXM5 + H2O + MNXM741439 -> MNXM1 + MNXM738702 + MNXM361 + MNXM118 | cytosol_9 | - | - | -
MNXR101474_c9 | H2O + MNXM738804 -> MNXM729302 + MNXM159 + MNXM652 | cytosol_9 | - | HLX52_05290 | -
MNXR101474_c9_r | MNXM729302 + MNXM159 + MNXM652 -> H2O + MNXM738804 | cytosol_9 | - | HLX52_04465 and HLX52_06810 and HLX52_00450 and HLX52_00240 and HLX52_00210 and HLX52_00445 and HLX52_03775 | -
MNXR123343_c9_r | MNXM29 + MNXM738804 -> H2O + MNXM55287 | cytosol_9 | - | HLX52_05225 and HLX52_05230 and HLX52_03475 | -
MNXR123343_c9 | H2O + MNXM55287 -> MNXM29 + MNXM738804 | cytosol_9 | - | HLX52_12430 or HLX52_07785 or HLX52_13980 | -
MNXR140947_c9_r | MNXM29 + MNXM1108206 -> H2O + MNXM731366 | cytosol_9 | - | HLX52_06500 or HLX52_07635 | -
MNXR140947_c9 | H2O + MNXM731366 -> MNXM29 + MNXM1108206 | cytosol_9 | - | HLX52_09545 | -
MNXR192576_c9 | MNXM3 + MNXM1108206 + MNXM737371 -> MNXM1 + MNXM9 + MNXM40333 + MNXM1104647 | cytosol_9 | - | HLX52_12065 | -
MNXR136249_c9_r | MNXM40333 + MNXM6580 -> MNXM3 + MNXM7958 | cytosol_9 | - | (HLX52_05665 and HLX52_04135) or (HLX52_05665 and HLX52_04135) or HLX52_06305 | -
MNXR188235_c9 | MNXM3 + MNXM1104899 -> MNXM1 + MNXM40333 + MNXM1104391 | cytosol_9 | - | HLX52_10340 | -
MNXR136253_c9_r | MNXM40333 + MNXM6574 -> MNXM3 + MNXM7957 | cytosol_9 | - | HLX52_12750 | -
MNXR153163_c9 | MNXM3 + MNXM730948 -> MNXM1 + MNXM40333 + MNXM1641 | cytosol_9 | - | HLX52_06965 | -
MNXR105160_c9_r | MNXM40333 + MNXM572 -> MNXM1 + MNXM3 + MNXM234 | cytosol_9 | - | HLX52_08780 | -
MNXR102028_c9 | H2O + MNXM234 -> MNXM9 + MNXM492 | cytosol_9 | - | HLX52_13880 | -
MNXR190726_c9 | MNXM3 + MNXM304 -> MNXM11 + MNXM1104306 | cytosol_9 | - | HLX52_06470 | -
MNXR95256_c9 | MNXM3 + MNXM730 -> MNXM40333 + MNXM1384 | cytosol_9 | - | HLX52_03250 or HLX52_14095 | -
MNXR101937_c9_r | MNXM40333 + MNXM394 -> MNXM3 + MNXM152 | cytosol_9 | - | HLX52_02600 | -
MNXR147821_c9 | MNXM3 + MNXM529 + MNXM741612 -> MNXM1 + MNXM9 + MNXM1446 + MNXM40333 | cytosol_9 | - | HLX52_01625 or HLX52_02280 | -
MNXR148841_c9 | MNXM1104679 + MNXM1446 + MNXM3 -> MNXM1 + MNXM9 + MNXM40333 + MNXM732168 | cytosol_9 | - | HLX52_08200 and HLX52_06700 and HLX52_08960 and HLX52_08045 | -
MNXR96117_c9_r | MNXM40333 + MNXM735047 -> MNXM1 + MNXM3 + MNXM432 | cytosol_9 | - | HLX52_06500 or HLX52_07635 | -
MNXR189840_c9 | MNXM3 + MNXM1108051 -> MNXM1 + MNXM40333 + MNXM1104056 | cytosol_9 | - | HLX52_12750 | -
MNXR189820_c9_r | MNXM1104056 -> MNXM1103205 | cytosol_9 | - | (HLX52_06440 and HLX52_11105) or HLX52_07805 or HLX52_07580 or HLX52_11690 or HLX52_07805 or HLX52_10270 | -
MNXR188726_c9_r | MNXM1103205 + MNXM174 -> MNXM9 + MNXM1103769 | cytosol_9 | - | HLX52_05770 | -
MNXR188974_c9_r | MNXM40333 + MNXM1102128 -> MNXM1 + MNXM3 + MNXM1104823 | cytosol_9 | - | HLX52_06855 | -
MNXR145237_c9 | MNXM3 + MNXM728662 -> MNXM1 + MNXM728294 + MNXM727068 | cytosol_9 | - | HLX52_05505 or HLX52_03245 or HLX52_03260 or HLX52_03335 | -
MNXR151976_c9 | MNXM421 + MNXM727068 -> MNXM1 + MNXM11 + MNXM722728 | cytosol_9 | - | HLX52_00580 or (HLX52_06745 and HLX52_12640 and HLX52_10675 and HLX52_04145 and HLX52_11090 and HLX52_01475 and HLX52_06400) | -
MNXR140043_c9 | MNXM3 + MNXM722728 + MNXM741173 -> MNXM1 + MNXM9 + MNXM40333 + MNXM281 | cytosol_9 | - | - | -
MNXR188503_c9_r | MNXM40333 + MNXM1103718 -> MNXM3 + MNXM1102191 | cytosol_9 | - | HLX52_07635 | -
MNXR146329_c9 | MNXM1102191 + MNXM741334 -> H2O + MNXM411 + MNXM729079 | cytosol_9 | - | HLX52_12135 | -
MNXR146331_c9_r | H2O + MNXM411 + MNXM729081 -> MNXM1102191 + MNXM741339 | cytosol_9 | - | (HLX52_06440 and HLX52_11105) or HLX52_07805 or HLX52_07580 or HLX52_11690 or HLX52_07805 or HLX52_10270 | -
MNXR188503_c9 | MNXM3 + MNXM1102191 -> MNXM40333 + MNXM1103718 | cytosol_9 | - | HLX52_09930 or (HLX52_08200 and HLX52_06700 and HLX52_08960 and HLX52_08045) | -
MNXR136221_c9 | MNXM1103718 + MNXM6581 -> MNXM1 + MNXM11 + MNXM8380 | cytosol_9 | - | HLX52_08195 and HLX52_12915 | -
MNXR136227_c9 | MNXM737787 + MNXM8380 -> 2 MNXM1 + MNXM1103302 + MNXM11395 | cytosol_9 | - | HLX52_03025 | -
MNXR135938_c9_r | MNXM1103302 + MNXM5272 -> MNXM66 + MNXM736330 | cytosol_9 | - | HLX52_13880 | -
MNXR145993_c9 | MNXM66 + MNXM736454 -> MNXM1103302 + MNXM739999 | cytosol_9 | - | HLX52_07770 | -
MNXR136255_c9_r | MNXM1103302 + MNXM11392 -> MNXM66 + MNXM8379 | cytosol_9 | - | HLX52_06500 or HLX52_07635 | -
MNXR135939_c9 | MNXM66 + MNXM736327 -> MNXM1103302 + MNXM5271 | cytosol_9 | - | HLX52_01465 | -
MNXR136257_c9_r | MNXM1103302 + MNXM11398 -> MNXM66 + MNXM8382 | cytosol_9 | - | HLX52_05725 | -
MNXR136256_c9 | MNXM66 + MNXM8377 -> MNXM1103302 + MNXM11358 | cytosol_9 | - | HLX52_05505 or HLX52_03245 or HLX52_03260 or HLX52_03335 | -
MNXR188649_c9_r | MNXM1103302 + MNXM5266 -> MNXM66 + MNXM4507 | cytosol_9 | - | HLX52_05725 | -
MNXR135985_c9 | MNXM737787 + MNXM4507 -> 2 MNXM1 + MNXM1103302 + MNXM92575 | cytosol_9 | - | HLX52_12750 | -
MNXR145991_c9_r | MNXM1103302 + MNXM739996 -> MNXM66 + MNXM736318 | cytosol_9 | - | - | -
MNXR135938_c9 | MNXM66 + MNXM736330 -> MNXM1103302 + MNXM5272 | cytosol_9 | - | HLX52_06875 | -
MNXR135934_c9 | H2O + MNXM5272 -> MNXM1 + MNXM9 + MNXM145672 | cytosol_9 | - | HLX52_01625 or HLX52_02280 | -
MNXR136255_c9 | MNXM66 + MNXM8379 -> MNXM1103302 + MNXM11392 | cytosol_9 | - | HLX52_12920 and HLX52_10280 | -
MNXR136261_c9 | H2O + MNXM11392 -> MNXM1 + MNXM9 + MNXM5129 | cytosol_9 | - | HLX52_02630 | -
MNXR136257_c9 | MNXM66 + MNXM8382 -> MNXM1103302 + MNXM11398 | cytosol_9 | - | HLX52_03500 | -
MNXR136263_c9 | H2O + MNXM11398 -> MNXM1 + MNXM9 + MNXM5132 | cytosol_9 | - | HLX52_12270 | -
MNXR188649_c9 | MNXM66 + MNXM4507 -> MNXM1103302 + MNXM5266 | cytosol_9 | - | HLX52_05505 or HLX52_03260 or HLX52_03335 | -
MNXR135933_c9 | H2O + MNXM5266 -> MNXM1 + MNXM9 + MNXM162584 | cytosol_9 | - | HLX52_04135 and HLX52_05665 | -
MNXR145991_c9 | MNXM66 + MNXM736318 -> MNXM1103302 + MNXM739996 | cytosol_9 | - | HLX52_05505 or HLX52_03245 or HLX52_03260 or HLX52_03335 | -
MNXR145983_c9 | H2O + MNXM739996 -> MNXM1 + MNXM9 + MNXM739993 | cytosol_9 | - | HLX52_07400 | -
MNXR135988_c9 | MNXM737787 + MNXM736318 -> 2 MNXM1 + MNXM1103302 + MNXM92576 | cytosol_9 | - | HLX52_01735 | -
MNXR136262_c9 | H2O + MNXM11358 -> MNXM1 + MNXM9 + MNXM5124 | cytosol_9 | - | HLX52_05670 and HLX52_13790 and HLX52_04130 | -
MNXR136224_c9 | MNXM737787 + MNXM8382 -> 2 MNXM1 + MNXM1103302 + MNXM11399 | cytosol_9 | - | (HLX52_05665 and HLX52_04135) or HLX52_06305 | -
MNXR135935_c9 | H2O + MNXM5271 -> MNXM1 + MNXM9 + MNXM145918 | cytosol_9 | - | HLX52_05070 or HLX52_05075 or HLX52_05065 or HLX52_05080 | -
MNXR136222_c9 | MNXM737787 + MNXM8379 -> 2 MNXM1 + MNXM1103302 + MNXM11393 | cytosol_9 | - | HLX52_03250 or HLX52_14095 | -
MNXR145985_c9 | H2O + MNXM739999 -> MNXM1 + MNXM9 + MNXM737494 | cytosol_9 | - | HLX52_03500 | -
MNXR135986_c9 | MNXM737787 + MNXM736330 -> 2 MNXM1 + MNXM1103302 + MNXM92581 | cytosol_9 | - | HLX52_12135 | -
MNXR146349_c9 | MNXM1103718 + MNXM741334 -> H2O + MNXM360 + MNXM729079 | cytosol_9 | - | HLX52_10590 | -
MNXR190896_c9 | MNXM360 + MNXM1103104 -> MNXM1 + MNXM1104823 + MNXM411 | cytosol_9 | - | HLX52_14145 | -
MNXR153305_c9 | MNXM1103718 + MNXM90512 -> MNXM1 + MNXM11 + MNXM736327 | cytosol_9 | - | HLX52_12750 | -
MNXR135987_c9 | MNXM737787 + MNXM736327 -> 2 MNXM1 + MNXM1103302 + MNXM92580 | cytosol_9 | - | HLX52_06470 | -
MNXR152785_c9 | MNXM1103718 + MNXM1106046 -> MNXM1 + MNXM11 + MNXM1103953 | cytosol_9 | - | HLX52_13430 | -
MNXR136218_c9 | MNXM1103718 + MNXM6583 -> MNXM1 + MNXM11 + MNXM8382 | cytosol_9 | - | HLX52_01905 | -
MNXR153311_c9 | MNXM1103718 + MNXM737491 -> MNXM1 + MNXM11 + MNXM736454 | cytosol_9 | - | HLX52_00175 | -
MNXR146162_c9 | MNXM737787 + MNXM736454 -> 2 MNXM1 + MNXM1103302 + MNXM740002 | cytosol_9 | - | - | -
MNXR190876_c9 | MNXM1103718 + MNXM90509 -> MNXM1 + MNXM11 + MNXM4507 | cytosol_9 | - | HLX52_02245 | -
MNXR153309_c9 | MNXM1103718 + MNXM90510 -> MNXM1 + MNXM11 + MNXM736318 | cytosol_9 | - | HLX52_11370 | -
MNXR136220_c9 | MNXM1103718 + MNXM6574 -> MNXM1 + MNXM11 + MNXM8378 | cytosol_9 | - | HLX52_06645 | -
MNXR136226_c9 | MNXM737787 + MNXM8378 -> 2 MNXM1 + MNXM1103302 + MNXM11361 | cytosol_9 | - | HLX52_12750 | -
MNXR136217_c9 | MNXM1103718 + MNXM6573 -> MNXM1 + MNXM11 + MNXM8377 | cytosol_9 | - | - | -
MNXR136223_c9 | MNXM737787 + MNXM8377 -> 2 MNXM1 + MNXM1103302 + MNXM11359 | cytosol_9 | - | HLX52_11470 | -
MNXR148108_c9 | MNXM1103718 + MNXM734869 -> MNXM1 + MNXM11 + MNXM1108329 | cytosol_9 | - | - | -
MNXR153215_c9 | MNXM1103718 + MNXM730435 -> MNXM11 + MNXM730948 | cytosol_9 | - | HLX52_09255 | -
MNXR153313_c9 | MNXM1103718 + MNXM90511 -> MNXM1 + MNXM11 + MNXM736321 | cytosol_9 | - | HLX52_13695 | -
MNXR135989_c9 | MNXM737787 + MNXM736321 -> 2 MNXM1 + MNXM1103302 + MNXM92578 | cytosol_9 | - | HLX52_01625 or HLX52_02280 | -
MNXR153306_c9 | MNXM1103718 + MNXM731669 -> MNXM1 + MNXM11 + MNXM734067 | cytosol_9 | - | HLX52_02630 | -
MNXR146160_c9 | MNXM737787 + MNXM734067 -> 2 MNXM1 + MNXM1103302 + MNXM734049 | cytosol_9 | - | HLX52_05725 | -
MNXR136219_c9 | MNXM1103718 + MNXM6582 -> MNXM1 + MNXM11 + MNXM8381 | cytosol_9 | - | HLX52_08660 or HLX52_01505 | -
MNXR136225_c9 | MNXM737787 + MNXM8381 -> 2 MNXM1 + MNXM1103302 + MNXM11397 | cytosol_9 | - | HLX52_11640 | -
MNXR136216_c9 | MNXM1103718 + MNXM6580 -> MNXM1 + MNXM11 + MNXM8379 | cytosol_9 | - | HLX52_06660 | -
MNXR188545_c9 | H2O + MNXM1103718 -> 2 MNXM1 + MNXM11 + MNXM1103302 | cytosol_9 | - | - | -
MNXR145773_c9_r | MNXM40333 + MNXM728062 -> MNXM3 + MNXM2174 | cytosol_9 | - | HLX52_12695 and HLX52_13305 | -
MNXR145773_c9 | MNXM3 + MNXM2174 -> MNXM40333 + MNXM728062 | cytosol_9 | - | HLX52_01450 | -
MNXR136251_c9_r | MNXM40333 + MNXM6583 -> MNXM3 + MNXM7961 | cytosol_9 | - | HLX52_05505 or HLX52_03245 or HLX52_03260 or HLX52_03335 | -
MNXR136254_c9 | MNXM3 + MNXM7959 -> MNXM40333 + MNXM6581 | cytosol_9 | - | HLX52_03425 | -
MNXR103113_c9_r | MNXM40333 + MNXM332 -> MNXM1 + MNXM11 + MNXM3 | cytosol_9 | - | HLX52_00605 | -
MNXR135770_c9 | MNXM3 + MNXM4217 -> MNXM40333 + MNXM737491 | cytosol_9 | - | (HLX52_06440 and HLX52_11105) or HLX52_07805 or HLX52_07580 or HLX52_11690 or HLX52_07805 or HLX52_10270 | -
MNXR188501_c9_r | MNXM40333 + MNXM1101474 -> MNXM3 + MNXM1102128 | cytosol_9 | - | - | -
MNXR151860_c9_r | MNXM1102128 + MNXM739669 -> MNXM1104529 + MNXM732762 | cytosol_9 | - | HLX52_12750 | -
MNXR151858_c9_r | MNXM732761 + MNXM1104529 -> MNXM1 + MNXM1102128 + MNXM739668 | cytosol_9 | - | HLX52_10910 or HLX52_10915 or HLX52_10925 or (HLX52_11130 and HLX52_02575) or HLX52_10920 | -
MNXR145456_c9_r | MNXM1102128 + MNXM727331 -> MNXM722355 + MNXM731934 | cytosol_9 | - | (HLX52_06440 and HLX52_11105) or HLX52_07805 or HLX52_07580 or HLX52_11690 or HLX52_07805 or HLX52_10270 | -
MNXR146734_c9 | H2O + MNXM722355 -> 2 MNXM1 + MNXM1104823 + MNXM731934 | cytosol_9 | - | HLX52_05290 | -
MNXR146661_c9_r | MNXM1102128 + MNXM728115 -> MNXM1104529 + MNXM732171 | cytosol_9 | - | HLX52_06985 and HLX52_07100 | -
MNXR151860_c9 | MNXM1104529 + MNXM732762 -> MNXM1102128 + MNXM739669 | cytosol_9 | - | HLX52_00290 and HLX52_00495 and HLX52_00705 | -
MNXR152179_c9 | MNXM3 + MNXM729302 + MNXM739669 -> MNXM1 + MNXM9 + MNXM40333 + MNXM88508 | cytosol_9 | - | HLX52_12750 | -
MNXR101940_c9_r | MNXM40333 + MNXM286 -> MNXM3 + MNXM735047 | cytosol_9 | - | - | -
MNXR190850_c9 | H2O + MNXM3 + MNXM37 + MNXM1101474 -> 2 MNXM1 + MNXM9 + MNXM40333 + MNXM741173 + MNXM1103718 | cytosol_9 | - | HLX52_05670 and HLX52_13790 and HLX52_04130 | -
MNXR99593_c9 | MNXM741173 + MNXM1231 -> H2O + MNXM496 | cytosol_9 | - | HLX52_07080 | -
MNXR100288_c9 | MNXM741173 -> MNXM331 | cytosol_9 | - | HLX52_12530 | -
MNXR146663_c9 | MNXM3 + MNXM732162 + MNXM331 -> MNXM1 + MNXM9 + MNXM40333 + MNXM741612 | cytosol_9 | - | HLX52_09260 | -
MNXR100288_c9_r | MNXM331 -> MNXM741173 | cytosol_9 | - | HLX52_12750 | -
MNXR104477_c9_r | MNXM741173 + MNXM1763 -> MNXM20 + MNXM1152 | cytosol_9 | - | (HLX52_05665 and HLX52_04135) or HLX52_06305 | -
MNXR153293_c9 | MNXM20 + MNXM738068 -> MNXM741173 + MNXM1214 | cytosol_9 | - | HLX52_02620 | -
MNXR153293_c9_r | MNXM741173 + MNXM1214 -> MNXM20 + MNXM738068 | cytosol_9 | - | HLX52_12750 | -
MNXR105000_c9 | MNXM20 + MNXM76 -> MNXM741173 + MNXM153 | cytosol_9 | - | HLX52_03250 or HLX52_14095 | -
MNXR105000_c9_r | MNXM741173 + MNXM153 -> MNXM20 + MNXM76 | cytosol_9 | - | HLX52_04010 | -
MNXR192556_c9 | MNXM20 + MNXM1108206 -> MNXM46 + MNXM741173 | cytosol_9 | - | HLX52_01740 | -
MNXR192556_c9_r | MNXM46 + MNXM741173 -> MNXM20 + MNXM1108206 | cytosol_9 | - | HLX52_08630 and HLX52_07515 | -
MNXR138060_c9 | MNXM3 + MNXM1108206 + MNXM732471 -> 2 MNXM1 + MNXM11 + MNXM728294 + MNXM722743 | cytosol_9 | - | HLX52_10770 | -